Vancomycin resistance - Mycobacterium avium subsp. paratuberculosis MAP4
KEGG pathway mao01502
Organism: Mycobacterium avium subsp. paratuberculosis MAP4 (Prokaryotes > Bacteria > Actinomycetota > Mycobacterium)
Projected from a reference pathway through KEGG orthologs, so not all of it need apply to this organism.
Only part of this genome's gene assignments is listed here.
Class: Human Diseases > Drug resistance: antimicrobial

Vancomycin (VCM) is a glycopeptide antibiotic agent that inhibits the synthesis of peptidolgycan in the production of bacterial cell walls. It is active in most Gram-positive bacteria and acts by binding to the D-Ala-D-Ala C-terminus of pentapeptide, thus blocking the addition of subunits to the peptidoglycan backbone. The resistance to VCM was first described among enterococci in the late 1980s in Europe. Subsequently, vancomycin-resistant enteococci (VRE) have been observed in many countries. The genes encoding resistance are carried on plasmids that can tranfer themselves from cell to cell and on tranponsons that can jump from plamids to the chromosome. Up to now, at least six resistance operon types are characterized, namely VanA, VanB, VanC, VanD, VanE and VanG. The VanA and VanB operons are detected on plasmids or in the chromosome, whereas the rest are found in the chromosome. In addition, Streptomyces, which is non-pathogenic, non-glycopeptide-producing actinomycete, also shows high-level resistance to VCM. In Streptomyces, novel genes (vanK and vanJ) are characterized with no counterparts found in the resistance clusters of pathogenic bacteria. The expression of vancomycin resistance pathway is induced by the VanS-VanR two component system, and D-Ala-D-Lac or D-Ala-D-Ser dipsipeptides are formed in place of D-Ala-D-Ala dipeptide. Thus, VCM cannot bind to pentadepsipeptide[D-Lac] or pentadepsipeptide[D-Ser]. The D-Ala-D-Lac variation shows high levels of resistance to VCM, especially in VanA type, wheras the D-Ala-D-Ser variation shows low levels of resistance. The modified pepidoglycan can interact with cross-linking enzymes (PBPs), thus cell wall is successfully formed.

## Genes
- MAP4_1928: Phospho-N-acetylmuramoyl-pentapeptide-transferase [K01000; EC 2.7.8.13]
- MAP4_4383: alanine racemase [K01775; EC 5.1.1.1]
- MAP4_0781: D-alanyl-alanine synthetase A [K01921; EC 6.3.2.4]
- MAP4_1927: UDP-N-acetylmuramoylalanyl-D-glutamyl-2,6-diaminop imelate-D-alanyl-D-alanyl ligase murF [K01929; EC 6.3.2.10]
- MAP4_1931: UDP-N-acetylglucosamine-N-acetylmuramyl-(pentapeptide) pyrophosphoryl-undecaprenol-N-acetylglucosamine transferase murG [K02563; EC 2.4.1.227]
- MAP4_3194: lipoprotein LpqR [K08641; EC 3.4.13.22]
